# Bacterial secretion system - Ureaplasma parvum serovar 3 SV3F4
KEGG pathway upr03070
Organism: Ureaplasma parvum serovar 3 SV3F4 (Prokaryotes > Bacteria > Mycoplasmatota > Ureaplasma)
Derived from the reference map by orthology, which does not show that the pathway is active here.
Only part of this genome's gene assignments is listed here.
Class: Environmental Information Processing > Membrane transport

Genes
UP3_c0020: preprotein translocase subunit SecA [K03070; EC 7.4.2.8]
UP3_c0156: preprotein translocase subunit SecE [K03073]
UP3_c0080: preprotein translocase subunit SecG [K03075]
UP3_c0486: preprotein translocase subunit SecY [K03076]
UP3_c0047: signal recognition particle subunit SRP54 [K03106; EC 3.6.5.4]
UP3_c0569: fused signal recognition particle receptor [K03110]
UP3_c0135: YidC/Oxa1 family membrane protein insertase [K03217]
UP3_c0247: SecD/SecF fusion protein [K12257]
